1496.3074.PATRIC.KEGGprot.bhi (csbl/cdifficile_diet_interactions): Biotin metabolism
Organism: an organism or community that the file does not name
3 reactions and 4 genes.
The model file names no subsystems; reactions are grouped by the subsystem or pathway that their identifiers have in BiGG, VMH, KEGG or MetaCyc, so a group may be only a fragment of its pathway.
The model names genes by KEGG entries, such as hwc:Hqrw_3305. These are probably homologs, not this organism's own genes.

1. Biotin:CoA ligase (AMP-forming) (rxn00792_c), EC 6.2.1.11, 6.3.4.10, 6.3.4.11
   BIOT + ATP → Biotinyl-5-AMP + PPi  (cytosol)
   Genes: hwc:Hqrw_3305 or dga:DEGR_01000 or cdf:CD630_35580

2. Biotinyl-5'-AMP:apo-[carboxylase] ligase (AMP-forming) (rxn06864_c), EC 6.3.4.10, 6.3.4.11, 6.3.4.15
   Apo-[carboxylase] + Biotinyl-5-AMP ⇌ Holo-[carboxylase] + AMP + 2 H+  (cytosol)
   Genes: hwc:Hqrw_3305 or dga:DEGR_01000 or cdf:CD630_35580

3. 7,8-Diaminononanoate:carbon-dioxide cyclo-ligase (rxn27785_c), EC 6.3.3.3
   7-8-Diaminononanoate + ATP + CO2 → Dethiobiotin + ADP + Phosphate + 3 H+  (cytosol)
   Genes: sgl:SG1466